Tyrosine metabolism - Xanthomonas oryzae pv. oryzae KACC 10331
KEGG pathway xoo00350
Organism: Xanthomonas oryzae pv. oryzae KACC 10331 (Prokaryotes > Bacteria > other Gammaproteobacteria > Xanthomonas)
Projected from a reference pathway through KEGG orthologs, so not all of it need apply to this organism.
Class: Metabolism > Amino acid metabolism

Tyrosine degradation, tyrosine => homogentisate (module M00044, complete in this genome):
1. L-Tyrosine <=> 3-(4-Hydroxyphenyl)pyruvate. L-Tyrosine + 2-Oxoglutarate <=> 3-(4-Hydroxyphenyl)pyruvate + L-Glutamate (R00734, EC 2.6.1.57, 2.6.1.9). Catalysed by histidinol-phosphate aminotransferase: hisC (XOO2257); aromatic-amino-acid transaminase: tyrB (XOO0016).
2. 3-(4-Hydroxyphenyl)pyruvate => Homogentisate. 3-(4-Hydroxyphenyl)pyruvate + Oxygen <=> Homogentisate + CO2 (R02521, EC 1.13.11.27). Catalysed by 4-hydroxyphenylpyruvate dioxygenase: XOO4071.
3. Homogentisate => 4-Maleylacetoacetate. Homogentisate + Oxygen <=> 4-Maleylacetoacetate (R02519, EC 1.13.11.5). Catalysed by homogentisate 1,2-dioxygenase: hmgA (XOO4070).
4. 4-Maleylacetoacetate <=> 4-Fumarylacetoacetate (R03181, EC 5.2.1.2). Catalysed by maleylacetoacetate isomerase: uptB (XOO0772).
5. 4-Fumarylacetoacetate => Acetoacetate + Fumarate. Acetoacetate + Fumarate <=> 4-Fumarylacetoacetate + H2O (R01364, EC 3.7.1.2). Catalysed by fumarylacetoacetate (FAA) hydrolase: uptA (XOO0771).

Further reactions:
* 3-Fumarylpyruvate => Pyruvate + Fumarate. 3-Fumarylpyruvate + H2O <=> Fumarate + Pyruvate (R01085, EC 3.7.1.20). Catalysed by fumarylpyruvate hydrolase: MhpD (XOO3380).
* 2,4-Dihydroxyhept-2-enedioate => Succinate semialdehyde. Succinate semialdehyde + Pyruvate <=> 2,4-Dihydroxyhept-2-enedioate (R01647, EC 4.1.2.52). Catalysed by 4-hydroxy-2-oxoheptanedioate aldolase: mphE (XOO1360).
* Succinate semialdehyde => Succinate. Succinate semialdehyde + NAD+ + H2O <=> Succinate + NADH + H+ (R00713, EC 1.2.1.16). Catalysed by succinate-semialdehyde dehydrogenase / glutarate-semialdehyde dehydrogenase: gabD (XOO2774).
* Succinate semialdehyde => Succinate. Succinate semialdehyde + NADP+ + H2O <=> Succinate + NADPH + H+ (R00714, EC 1.2.1.16, 1.2.1.79). Catalysed by succinate-semialdehyde dehydrogenase / glutarate-semialdehyde dehydrogenase: gabD.
* 3,4-Dihydroxyphenylethyleneglycol <=> 3,4-Dihydroxymandelaldehyde. 3,4-Dihydroxyphenylethyleneglycol + NAD+ <=> 3,4-Dihydroxymandelaldehyde + NADH + H+ (R04880, EC 1.1.1.1). Catalysed by alcohol dehydrogenase: AdhP (XOO1535); S-(hydroxymethyl)glutathione dehydrogenase / alcohol dehydrogenase: AdhC (XOO3867).

Modules complete in this genome:
* Tyrosine degradation, tyrosine => homogentisate (M00044)
